One subsystem of AGORA2 Actinomyces johnsonii F0510, a genome-scale metabolic model of Actinomyces johnsonii F0510, version 2.01: 5 reactions and 5 genes.

- H2O + Stachyose <=> D-Galactose + Raffinose in the cytosol. a-galactosidase (stachyose) (EC 3.2.1.22), encoded by HMPREF1549_RS11220.
- H2O + Raffinose => D-Galactose + Sucrose in the cytosol. Raffinose galactohydrolase (EC 3.2.1.22), encoded by HMPREF1549_RS11220.
- H2O + Sucrose => D-Fructose + D-glucose in the cytosol. sucrose hydrolyzing enzyme (EC 3.2.1.26), encoded by HMPREF1549_RS08310.
- H2O + Raffinose => D-Fructose + Melibiose in the cytosol. raffinose hydrolyzing enzyme (EC 3.2.1.26), encoded by HMPREF1549_RS10880 or HMPREF1549_RS01880 or HMPREF1549_RS05385.
- H2O + Melibiose => D-Galactose + D-glucose in the cytosol. a-galactosidase (melibiose) (EC 3.2.1.22), encoded by HMPREF1549_RS11220.

Subsystem: Plant polysaccharide degradation